Pathway: Citrate cycle (TCA cycle) - Pseudarthrobacter sp. So.54
KEGG pathway psso00020
Organism: Pseudarthrobacter sp. So.54 (Prokaryotes > Bacteria > Actinomycetota > Pseudarthrobacter)
The steps and any description are KEGG's general ones. This genome's genes are matched to them by orthology.
Only part of this genome's gene assignments is listed here.
Class: Metabolism > Carbohydrate metabolism

Reactions:
  Enzyme N6-(dihydrolipoyl)lysine <=> Enzyme N6-(lipoyl)lysine. Enzyme N6-(dihydrolipoyl)lysine + NAD+ <=> Enzyme N6-(lipoyl)lysine + NADH + H+ (R07618, EC 1.8.1.4). Catalysed by dihydrolipoyl dehydrogenase: lpdA (ACOM2C_00570).
  Succinate <=> Fumarate. Quinone + Succinate <=> Hydroquinone + Fumarate (R02164, EC 1.3.5.1). Catalysed by succinate dehydrogenase cytochrome b subunit: sdhC (ACOM2C_17685).
  [Dihydrolipoyllysine-residue acetyltransferase] S-acetyldihydrolipoyllysine <=> Acetyl-CoA + Enzyme N6-(dihydrolipoyl)lysine. Acetyl-CoA + Enzyme N6-(dihydrolipoyl)lysine <=> CoA + [Dihydrolipoyllysine-residue acetyltransferase] S-acetyldihydrolipoyllysine (R02569, EC 2.3.1.12). Catalysed by pyruvate dehydrogenase E2 component (dihydrolipoyllysine-residue acetyltransferase): sucB (ACOM2C_00565).
